AGORA2 Helicobacter pylori GAM115Ai: Pyrimidine catabolism
Organism: Helicobacter pylori GAM115Ai
11 reactions and 6 genes.
Reactions are grouped by the subsystem they have in other AGORA2 strains.

1. ATP:2-deoxy-5-hydroxymethylcytidine-5-diphosphate phosphotransferase (2DOHMC5DPT)
   2-Deoxy-5-hydroxymethylcytidine-5-diphosphate + ATP <-> 2-Deoxy-5-hydroxymethylcytidine-5-triphosphate + ADP  (cytoplasm)
   Genes: WP_001930531.1

2. DUTP Diphosphatase (DUTPDP), EC 3.6.1.-, 3.6.1.23, 3.6.1.9
   dUTP + H2O -> dUMP + H+ + Diphosphate  (cytoplasm)
   Genes: HMPREF1397_RS08340
   Rhea 10251; KEGG R02100; MetaNetX MNXR97822

3. 5-Nucleotidase (dUMP) (NTD1), EC 3.1.3.5, 3.1.3.89
   dUMP + H2O -> Deoxyuridine + phosphate  (cytoplasm)
   Genes: WP_001933141.1 or HMPREF1397_RS09145
   Rhea 29358; KEGG R02102; MetaNetX MNXR102028

4. 5-Nucleotidase (UMP) (NTD2), EC 3.1.3.5
   H2O + UMP -> phosphate + Uridine  (cytoplasm)
   Genes: WP_001933141.1
   Rhea 29362; KEGG R00963; MetaNetX MNXR102032

5. 5-Nucleotidase (dCMP) (NTD3), EC 3.1.3.5, 3.1.3.89
   dCMP + H2O -> Deoxycytidine + phosphate  (cytoplasm)
   Genes: WP_001933141.1
   Rhea 29366; KEGG R01664; MetaNetX MNXR102033

6. Deoxycytidine Deaminase (DCYTD), EC 3.5.4.5
   Deoxycytidine + H2O + H+ -> Deoxyuridine + Ammonium  (cytoplasm)
   Genes: HMPREF1397_RS07540
   Rhea 13436; KEGG R02485; MetaNetX MNXR97207

7. 5-Nucleotidase (CMP) (NTD4), EC 3.1.3.5, 3.1.3.91
   CMP + H2O -> Cytidine + phosphate  (cytoplasm)
   Genes: WP_001933141.1
   Rhea 29370; KEGG R00511; MetaNetX MNXR102034

8. Cytidine Deaminase (CYTD), EC 3.5.4.5
   Cytidine + H2O + H+ -> Ammonium + Uridine  (cytoplasm)
   Genes: HMPREF1397_RS07540
   Rhea 16072; KEGG R01878; MetaNetX MNXR97039

9. 5-Nucleotidase (dTMP) (NTD5), EC 3.1.3.35, 3.1.3.5, 3.1.3.89
   dTMP + H2O -> phosphate + Thymidine  (cytoplasm)
   Genes: WP_001933141.1
   Rhea 11083; KEGG R01569; MetaNetX MNXR102035

10. 5, 6-Dihydrouracil:NAD+ Oxidoreductase (r0236), EC 1.3.1.1
   5,6-dihydrouracil + NAD+ -> H+ + NADH + uracil  (cytoplasm)
   Genes: WP_001932747.1
   MetaNetX MNXR5810

11. 5, 6-Dihydrothymine:NAD+ Oxidoreductase (r0330), EC 1.3.1.1
   H+ + NADH + Thymine -> 5,6-dihydrothymine + NAD+  (cytoplasm)
   Genes: WP_001932747.1
   KEGG R01414; MetaNetX MNXR105323

Genes: WP_001930531.1, HMPREF1397_RS07540, HMPREF1397_RS08340, WP_001933141.1, HMPREF1397_RS09145, WP_001932747.1